Pathway: Sphingolipid metabolism - Psychrobacter sp. KFRI-CH2-11
KEGG pathway psyk00600
Organism: Psychrobacter sp. KFRI-CH2-11 (Prokaryotes > Bacteria > other Gammaproteobacteria > Psychrobacter)
The steps and any description are KEGG's general ones. This genome's genes are matched to them by orthology.
Class: Metabolism > Lipid metabolism

Reactions
* N-Acylsphingosine => Sphingosine. N-Acylsphingosine + H2O <=> Fatty acid + Sphingosine (R01494, EC 3.5.1.23). Catalysed by neutral ceramidase: AADH33_04145.
* Dihydroceramide => Sphinganine. Dihydroceramide + H2O <=> Fatty acid + Sphinganine (R06518, EC 3.5.1.23). Catalysed by neutral ceramidase: AADH33_04145.
* Phytoceramide => Phytosphingosine. Phytoceramide + H2O <=> Fatty acid + Phytosphingosine (R06528, EC 3.5.1.23). Catalysed by neutral ceramidase: AADH33_04145.
